Carotenoid biosynthesis in Kitasatospora setae (strain ATCC 33774 / DSM 43861 / JCM 3304 / KCC A-0304 / NBRC 14216 / KM-6054)
Subsystem of Path2Models BMID000000141454, a genome-scale metabolic model of Kitasatospora setae (strain ATCC 33774 / DSM 43861 / JCM 3304 / KCC A-0304 / NBRC 14216 / KM-6054). It holds 3 reactions and 3 genes.
The model assigns no subsystems; reactions are grouped by the KEGG pathway of their KEGG reaction, so a group may be only a fragment of its pathway. Arrows are two-way because the pipeline did not curate directions.

- 2 Geranylgeranyl diphosphate <=> diphosphate(3-) + (1R,2R,3R)-prephytoene diphosphate in the intracellular. Geranylgeranyl-diphosphate:geranylgeranyl-diphosphate geranylgeranyltransferase (EC 2.5.1.32, 2.5.1.99), encoded by KSE_17620.
- diphosphate(3-) + 15-cis-phytoene <=> (1R,2R,3R)-prephytoene diphosphate in the intracellular. prephytoene diphosphate:geranylgeranyl-diphosphate geranylgeranyltransferase (EC 2.5.1.32), encoded by KSE_17620 or MetaCyc_GJFD_1748_MONOMER or MetaCyc_GJFD_1749_MONOMER.
- diphosphate(3-) + all-trans-phytoene <=> (1R,2R,3R)-prephytoene diphosphate in the intracellular. prephytoene diphosphate:geranylgeranyl-diphosphate geranylgeranyltransferase (EC 2.5.1.32, 2.5.1.99), encoded by KSE_17620 or MetaCyc_GJFD_1748_MONOMER or MetaCyc_GJFD_1749_MONOMER.

Genes: KSE_17620, MetaCyc_GJFD_1748_MONOMER, MetaCyc_GJFD_1749_MONOMER